Cysteine and methionine metabolism in Burkholderia cepacia
Subsystem of 292.416 (emmamglass/ProbioticsAndWomensHealth), a genome-scale metabolic model of Burkholderia cepacia. It holds 33 reactions and 56 genes.
The model file names no subsystems; reactions are grouped by the subsystem or pathway that their identifiers have in BiGG, VMH, KEGG or MetaCyc, so a group may be only a fragment of its pathway.
The model names genes by KEGG entries, such as bcep:APZ15_25410. These are probably homologs, not this organism's own genes.

- Acetyl-CoA + L-Serine <-> CoA + O-Acetyl-L-serine in the cytosol. Serine Acetyltransferase (EC 2.3.1.30), encoded by bcep:APZ15_25410 or vei:Veis_4712 or bcep:APZ15_21800 or bceo:I35_2083 or lic:LIC_12184.
- H2S + O-Acetyl-L-serine -> Acetate + L-Cysteine in the cytosol. Cysteine Synthase (EC 2.5.1.47, 2.5.1.65), encoded by bcep:APZ15_34510 or pfla:Pflav_073950 or bcep:APZ15_13450.
- H2S2O3 + O-Acetyl-L-serine <-> S-sulfocysteine + Acetate + H+ in the cytosol. O3-Acetyl-L-serine acetate-lyase (adding hydrogen sulfide) (EC 2.5.1.47, 2.5.1.48), encoded by bcep:APZ15_08975.
- H2O + L-Cysteine -> NH3 + Pyruvate + H+ + H2S in the cytosol. L-Cysteine Hydrogen-Sulfide-Lyase (Deaminating; Pyruvate-Forming) (EC 4.1.99.1, 4.4.1.1, 4.4.1.28), encoded by pst:PSPTO_2632 or bcep:APZ15_22035 or bcep:APZ15_13325 or bcep:APZ15_25195 or bcep:APZ15_13770.
- Mercaptopyruvate + Sulfite <-> Pyruvate + H2S2O3 in the cytosol. 3-Mercaptopyruvate:cyanide sulfurtransferase (EC 2.8.1.2), encoded by bri:FDF13_08965 or bcep:APZ15_19890.
- L-Cysteate + H2O <-> NH3 + Pyruvate + Sulfite in the cytosol. L-cysteate bisulfite-lyase (deaminating) (EC 4.4.1.25), encoded by bur:Bcep18194_C6869.
- L-Cystine + H2O <-> Thiocysteine + NH3 + Pyruvate in the cytosol. L-Cystine L-Cysteine-Lyase (Deaminating) (EC 4.4.1.1, 4.4.1.8), encoded by pst:PSPTO_2632 or bcep:APZ15_22035 or bcep:APZ15_13325 or bcep:APZ15_25195 or bcep:APZ15_13770.
- O-Acetyl-L-homoserine + H2S -> Homocysteine + Acetate in the cytosol. O-Acetyl-L-Homoserine:Hydrogen Sulfide S-(3-Amino-3-Carboxypropyl)Transferase (EC 2.5.1.49, 4.2.99.10), encoded by bcep:APZ15_20800 or rva:Rvan_3579.
- 5-Methyltetrahydropteroyltri-L-glutamate + Homocysteine -> Tetrahydropteroyltri-L-glutamate + L-Methionine in the cytosol. 5-Methyltetrahydropteroyltriglutamate---Homocysteine S-Methyltransferase (EC 2.1.1.14), encoded by bcep:APZ15_22950 or gry:D7I44_01340.
- L-Methionine + H2O + ATP -> S-Adenosyl-L-methionine + Phosphate + PPi + H+ in the cytosol. Methionine Adenosyltransferase (EC 2.5.1.6), encoded by bur:Bcep18194_A6431.
- DNA cytosine + S-Adenosyl-L-methionine <-> DNA 5-methylcytosine + S-Adenosyl-homocysteine + H+ in the cytosol. DNA (cytosine-5-)-methyltransferase (EC 2.1.1.37), encoded by mani:DP067_03585 or echg:FY206_05140 or dsw:QR90_05065.
- H2O + S-Adenosyl-homocysteine <-> S-Ribosylhomocysteine + Adenine in the cytosol. S-Adenosyl-L-homocysteine homocysteinylribohydrolase (EC 3.2.2.9), encoded by metd:C0214_18945 or bcep:APZ15_11055 or maes:Ga0123461_2299.
- H2O + 5-Methylthioadenosine <-> 5-Methylthio-D-ribose + Adenine in the cytosol. 5'-methylthioadenosine nucleosidase (EC 3.2.2.16, 3.2.2.9), encoded by metd:C0214_18945 or bcep:APZ15_11055 or maes:Ga0123461_2299.
- methylthioribose-1-phosphate + Adenine -> Phosphate + 5-Methylthioadenosine in the cytosol. S-Methyl-5'-Thioadenosine:Phosphate S-Methyl-5-Thio-Alpha-D-Ribosyl-Transferase (EC 2.4.2.28), encoded by thef:E1B22_09150.
- S-Adenosylmethioninamine + Putrescine <-> 5-Methylthioadenosine + Spermidine + H+ in the cytosol. Putrescine Aminopropyltransferase (EC 2.5.1.16), encoded by bcep:APZ15_06750 or cti:RALTA_A2142 or bcep:APZ15_36275 or buo:BRPE64_DCDS04380 or bcep:APZ15_28490.
- Spermine + H+ + 5-Methylthioadenosine <-> Spermidine + S-Adenosylmethioninamine in the cytosol. S-Adenosylmethioninamine:Spermidine 3-Aminopropyltransferase (EC 2.5.1.16, 2.5.1.22), encoded by bcep:APZ15_06750 or cti:RALTA_A2142 or bcep:APZ15_36275 or buo:BRPE64_DCDS04380 or bcep:APZ15_28490.
- H2O + S-Adenosyl-homocysteine <-> Homocysteine + Adenosine in the cytosol. ADENOSYLHOMOCYSTEINASE-RXN (EC 3.3.1.1), encoded by bcep:APZ15_04925.
- 5-Methyltetrahydrofolate + Homocysteine <-> L-Methionine + Tetrahydrofolate in the cytosol. 5-Methyltetrahydrofolate:L-homocysteine S-methyltransferase (EC 2.1.1.13), encoded by bcep:APZ15_02465 or bur:Bcep18194_A6259 or daa:AKL17_2636.
- H2O + L-Methionine + trdox <-> L-Methionine S-oxide + trdrd in the cytosol. L-methionine:oxidized-thioredoxin S-oxidoreductase (EC 1.8.4.13, 1.8.4.14), encoded by bcep:APZ15_09475.
- H2O + L-Methionine -> MTTL + NH3 + 2-Oxobutyrate in the cytosol. L-Methionine methanethiol-lyase (deaminating) (EC 4.4.1.11), encoded by cbi:CLJ_B0032 or bcep:APZ15_26650.
- L-Glutamate + 4-methylthio 2-oxobutyrate <-> 2-Oxoglutarate + L-Methionine in the cytosol. 2-keto-4-methylthiobutyrate transamination (EC 2.6.1.5, 2.6.1.57), encoded by bcep:APZ15_16370 or bcep:APZ15_32055.
- 2-Oxoglutarate + L-Cysteate <-> L-Glutamate + 3-Sulfopyruvate in the cytosol. L-Cysteate:2-oxoglutarate aminotransferase (EC 2.6.1.1), encoded by dpy:BA022_14370 or mema:MMAB1_1916.
- 3-Sulfinoalanine + 2-Oxoglutarate <-> 3-Sulfinopyruvate + L-Glutamate in the cytosol. 3-Sulfino-L-Alanine:2-Oxoglutarate Aminotransferase (EC 2.6.1.1), encoded by dpy:BA022_14370 or mema:MMAB1_1916.
- L-Glutamate + Mercaptopyruvate <-> 2-Oxoglutarate + L-Cysteine in the cytosol. CGT (EC 2.6.1.1, 2.6.1.3), encoded by dpy:BA022_14370 or mema:MMAB1_1916.
- (2R)-3-Sulfolactate + NAD <-> 3-Sulfopyruvate + NADH + H+ in the cytosol. (R)-2-hydroxyacid:NAD+ oxidoreductase (EC 1.1.1.272, 1.1.1.337), encoded by bcep:APZ15_19625.
- S-Adenosyl-L-methionine + Homocysteine -> S-Adenosyl-homocysteine + L-Methionine + H+ in the cytosol. S-Adenosyl-L-methionine:L-homocysteine S-methyltransferase (EC 2.1.1.10), encoded by ret:RHE_PC00163.
- S-Adenosyl-L-methionine + H+ -> CO2 + S-Adenosylmethioninamine in the cytosol. Adenosylmethionine Decarboxylase (EC 4.1.1.50), encoded by bcep:APZ15_28510.
- (2R)-2-azaniumyl-4-{[(2R)-2-azaniumyl-2-carboxylatoethyl]sulfanyl}butanoate + H2O -> NH3 + Pyruvate + Homocysteine in the cytosol. Beta-cystathionase (EC 4.4.1.8), encoded by pst:PSPTO_2632 or bcep:APZ15_22035 or bcep:APZ15_13325 or bcep:APZ15_13770.
- L-Serine <-> Dehydroalanine + H2O in the cytosol. L-Serine hydro-lyase (deaminating) (EC 4.3.1.17), encoded by bcep:APZ15_09995 or bcep:APZ15_22365 or bcep:APZ15_04650.
- Succinyl-CoA + L-Homoserine -> O-Succinyl-L-homoserine + CoA in the cytosol. Homoserine O-Succinyltransferase (EC 2.3.1.46), encoded by bfn:OI25_6086 or tat:KUM_1209 or bcon:NL30_28625.
- Acetyl-CoA + L-Homoserine -> CoA + O-Acetyl-L-homoserine in the cytosol. Acetyl-CoA:L-homoserine O-acetyltransferase (EC 2.3.1.31), encoded by bfn:OI25_6086 or tat:KUM_1209 or bcon:NL30_28625.
- 3-Mercaptolactate + NAD <-> NADH + H+ + Mercaptopyruvate in the cytosol. 3-Mercaptolactate:NAD+ oxidoreductase (EC 1.1.1.27), encoded by bpar:BN117_4125.
- 1,2-dihydroxy-3-keto-5-methylthiopentene + O2 -> Formate + 2 H+ + 4-methylthio 2-oxobutyrate in the cytosol. 1,2-Dihydroxy-5-(Methylthio)Pent-1-En-3-One:Oxygen Oxidoreductase (EC 1.13.11.54), encoded by psec:CCOS191_3841.